GCA_036503815.1 (dienerlab/2026_strain_course): SO4ASSIM-PWY2
Organism: an organism or community that the file does not name
10 reactions and 7 genes.

1. ATP:sulfate adenylyltransferase (rxn00379_c0), EC 2.7.7.4
   ATP + Sulfate <-> PPi + APS  (cytosol)
   Genes: AP027764_1_1038 and AP027764_1_1039

2. ATP:adenylylsulfate 3'-phosphotransferase (rxn00361_c0), EC 2.7.1.25
   ATP + APS -> H+ + ADP + 3-phosphoadenylylsulfate  (cytosol)
   Genes: AP027764_1_1040

3. 3'-Phospho-5'-adenylyl sulfate 3'-phosphohydrolase (rxn00360_c0), EC 3.1.3.7
   H2O + 3-phosphoadenylylsulfate -> Phosphate + APS  (cytosol)
   Genes: AP027764_1_4047

4. adenosine 3',5'-bisphosphate,sulfite:oxidized-thioredoxin oxidoreductase (3'-phosphoadenosine-5'-phosphosulfate -forming) (rxn05239_c0), EC 1.8.4.8
   3-phosphoadenylylsulfate + trdrd -> H+ + Adenosine 3-5-bisphosphate + Sulfite + trdox  (cytosol)
   Genes: AP027764_1_1024

5. Adenosine 3',5'-bisphosphate 3'-phosphohydrolase (rxn00137_c0), EC 3.1.3.7
   H2O + Adenosine 3-5-bisphosphate -> Phosphate + AMP  (cytosol)
   Genes: AP027764_1_4047

6. hydrogen-sulfide:NADP+ oxidoreductase (rxn00623_c0), EC 1.8.1.2
   3 H+ + 3 NADPH + Sulfite -> 3 H2O + 3 NADP + H2S  (cytosol)
   Genes: AP027764_1_1022 and AP027764_1_1023

7. phosphoadenylyl-sulfate reductase (glutaredoxin) (rxn09069_c0), EC 1.8.4.8
   3-phosphoadenylylsulfate + glutaredoxin (reduced) -> H+ + Adenosine 3-5-bisphosphate + Sulfite + glutaredoxin (oxidized)  (cytosol)
   Genes: AP027764_1_1024

8. Hydrogen selenide:NADP+ oxidoreductase (rxn02570_c0), EC 1.8.1.2
   3 H2O + 4 NADP + Selenide <-> 2 H+ + 4 NADPH + Selenite  (cytosol)
   Genes: AP027764_1_1022 and AP027764_1_1023

9. ATP:selenate adenylyltransferase (rxn03373_c0), EC 2.7.7.4
   ATP + Selenate -> PPi + H+ + Adenylylselenate  (cytosol)
   Genes: AP027764_1_1038 and AP027764_1_1039

10. ATP:adenylylsulfate 3'-phosphotransferase (rxn03372_c0), EC 2.7.1.25
   ATP + Adenylylselenate -> H+ + ADP + 3'-Phosphoadenylylselenate  (cytosol)
   Genes: AP027764_1_1040

Genes: AP027764_1_4047, AP027764_1_1040, AP027764_1_1038, AP027764_1_1039, AP027764_1_1022, AP027764_1_1023, AP027764_1_1024